Cysteine and methionine metabolism in an organism or community that the file does not name
Subsystem of model_aferrooxidans_new (ruirnunes/MicrobialCommunity), a genome-scale metabolic model of an organism or community that the file does not name. It holds 22 reactions and 15 genes.

1. L-Homoserine + NADP+ <=> L-Aspartate 4-semialdehyde + NADPH + H+ (R01775__in), EC 1.1.1.3
   NADP+ + L-Homoserine ⇌ H+ + L-Aspartate 4-semialdehyde + NADPH  (inside)
   Genes: ACU54727
   KEGG R01775

2. L-Homoserine + NAD+ <=> L-Aspartate 4-semialdehyde + NADH + H+ (R01773__in), EC 1.1.1.3
   NAD+ + L-Homoserine ⇌ H+ + L-Aspartate 4-semialdehyde + NADH  (inside)
   Genes: ACU54727
   KEGG R01773

3. L-Aspartate 4-semialdehyde + Orthophosphate + NADP+ <=> 4-Phospho-L-aspartate + NADPH + H+ (R02291__in), EC 1.2.1.11
   NADP+ + L-Aspartate 4-semialdehyde + Orthophosphate ⇌ H+ + 4-Phospho-L-aspartate + NADPH  (inside)
   Genes: ACU53082
   KEGG R02291

4. ATP + L-Aspartate <=> ADP + 4-Phospho-L-aspartate (R00480__in), EC 2.7.2.4
   L-Aspartate + ATP ⇌ ADP + 4-Phospho-L-aspartate  (inside)
   Genes: ACU53081
   KEGG R00480

5. L-Cysteate + 2-Oxoglutarate <=> 3-Sulfopyruvate + L-Glutamate (R02433__in), EC 2.6.1.1
   L-Cysteate + 2-Oxoglutarate ⇌ L-Glutamate + 3-Sulfopyruvate  (inside)
   Genes: ACU54839
   KEGG R02433

6. L-Cysteine + 2-Oxoglutarate <=> Mercaptopyruvate + L-Glutamate (R00895__in), EC 2.6.1.1, 2.6.1.3
   L-Cysteine + 2-Oxoglutarate ⇌ L-Glutamate + Mercaptopyruvate  (inside)
   Genes: ACU54839
   KEGG R00895

7. 3-Sulfino-L-alanine + 2-Oxoglutarate <=> 3-Sulfinylpyruvate + L-Glutamate (R02619__in), EC 2.6.1.1
   3-Sulfino-L-alanine + 2-Oxoglutarate ⇌ 3-Sulfinylpyruvate + L-Glutamate  (inside)
   Genes: ACU54839
   KEGG R02619

8. O-Phospho-L-serine + 2-Oxoglutarate <=> 3-Phosphonooxypyruvate + L-Glutamate (R04173__in), EC 2.6.1.52
   O-Phospho-L-serine + 2-Oxoglutarate ⇌ L-Glutamate + 3-Phosphonooxypyruvate  (inside)
   Genes: ACU54455
   KEGG R04173

9. (S)-2-Aminobutanoate + 2-Oxoglutarate <=> 2-Oxobutanoate + L-Glutamate (R10991__in), EC 2.6.1.42
   2-Oxoglutarate + (S)-2-Aminobutanoate ⇌ L-Glutamate + 2-Oxobutanoate  (inside)
   Genes: ACU54460
   KEGG R10991

10. O-Succinyl-L-homoserine + H2O <=> 2-Oxobutanoate + Succinate + Ammonia (R00999__in), EC 2.5.1.48
   H2O + O-Succinyl-L-homoserine ⇌ 2-Oxobutanoate + Ammonia + Succinate  (inside)
   Genes: ACU54418
   KEGG R00999

11. O-Succinyl-L-homoserine + L-Cysteine <=> L-Cystathionine + Succinate (R03260__in), EC 2.5.1.48
   L-Cysteine + O-Succinyl-L-homoserine ⇌ Succinate + L-Cystathionine  (inside)
   Genes: ACU54418
   KEGG R03260

12. O-Succinyl-L-homoserine + Hydrogen sulfide <=> L-Homocysteine + Succinate (R01288__in), EC 2.5.1.48
   Hydrogen sulfide + O-Succinyl-L-homoserine ⇌ Succinate + L-Homocysteine  (inside)
   Genes: ACU54418
   KEGG R01288

13. 5-Methyltetrahydrofolate + L-Homocysteine <=> Tetrahydrofolate + L-Methionine (R00946__in), EC 2.1.1.13
   5-Methyltetrahydrofolate + L-Homocysteine ⇌ L-Methionine + Tetrahydrofolate  (inside)
   Genes: ACU53673
   KEGG R00946

14. Orthophosphate + Diphosphate + S-Adenosyl-L-methionine <=> ATP + L-Methionine + H2O (R00177__in), EC 2.5.1.6
   Diphosphate + S-Adenosyl-L-methionine + Orthophosphate ⇌ H2O + L-Methionine + ATP  (inside)
   Genes: ACU54608
   KEGG R00177

15. S-Adenosyl-L-homocysteine + H2O <=> Adenosine + L-Homocysteine (R00192__in), EC 3.3.1.1
   H2O + S-Adenosyl-L-homocysteine ⇌ Adenosine + L-Homocysteine  (inside)
   Genes: ACU54679
   KEGG R00192

16. O-Acetyl-L-homoserine + L-Cysteine <=> L-Cystathionine + Acetate (R03217__in), EC 2.5.1.48
   L-Cysteine + O-Acetyl-L-homoserine ⇌ Acetate + L-Cystathionine  (inside)
   Genes: ACU54418
   KEGG R03217

17. O-Acetyl-L-serine + Hydrogen sulfide <=> L-Cysteine + Acetate (R00897__in), EC 2.5.1.65, 2.5.1.47
   Hydrogen sulfide + O-Acetyl-L-serine ⇌ Acetate + L-Cysteine  (inside)
   Genes: ACU53238 or ACU54262
   KEGG R00897

18. O-Phospho-L-serine + Hydrogen sulfide <=> L-Cysteine + Orthophosphate (R07274__in), EC 2.5.1.65, 2.5.1.47
   Hydrogen sulfide + O-Phospho-L-serine ⇌ L-Cysteine + Orthophosphate  (inside)
   Genes: ACU53238 or ACU54262
   KEGG R07274

19. L-Cysteine + Glutathione + NADP+ <=> S-Glutathionyl-L-cysteine + NADPH (R00900__in), EC 1.8.1.10, 1.8.1.9
   NADP+ + L-Cysteine + Glutathione ⇌ S-Glutathionyl-L-cysteine + NADPH  (inside)
   Genes: ACU53005
   KEGG R00900

20. L-Cysteine + 2-Oxoglutarate <=> Mercaptopyruvate + Glutamate (R00896__in), EC 2.6.1.1
   L-Cysteine + 2-Oxoglutarate ⇌ Mercaptopyruvate + Glutamate  (inside)
   Genes: ACU54839
   KEGG R00896

21. (2R)-3-Sulfolactate + NAD+ <=> 3-Sulfopyruvate + NADH + H+ (R07136__in), EC 1.1.1.37, 1.1.1.337
   (2R)-3-Sulfolactate + NAD+ ⇌ H+ + NADH + 3-Sulfopyruvate  (inside)
   Genes: ACU54791
   KEGG R07136

22. L-Serine + Acetyl-CoA <=> O-Acetyl-L-serine + CoA (R00586__in), EC 2.3.1.30
   L-Serine + Acetyl-CoA ⇌ CoA + O-Acetyl-L-serine  (inside)
   Genes: ACU54261
   KEGG R00586